Peptidoglycan biosynthesis in Paracidovorax avenae ATCC 19860
Subsystem of KBase model GCF_000176855.2, a genome-scale metabolic model of Paracidovorax avenae ATCC 19860. It holds 7 reactions and 4 genes.
The model file names no subsystems; reactions are grouped by the subsystem or pathway that their identifiers have in BiGG, VMH, KEGG or MetaCyc, so a group may be only a fragment of its pathway.

1. Undecaprenyl-diphosphate phosphohydrolase, EC 3.6.1.27
   H2O + Bactoprenyl diphosphate → Phosphate + 2 H+ + Undecaprenylphosphate  (cytosol)
   Genes: ACAV_RS15445

2. UDPMurAc(oyl-L-Ala-D-gamma-Glu-L-Lys-D-Ala-D-Ala):undecaprenyl-phosphate phospho-N-acetylmuramoyl-pentapeptide-transferase, EC 2.7.8.13
   Undecaprenylphosphate + UDPMurAc(oyl-L-Ala-D-gamma-Glu-L-Lys-D-Ala-D-Ala) ⇌ UMP + MurAc(oyl-L-Ala-D-gamma-Glu-L-Lys-D-Ala-D-Ala)-diphospho- undecaprenol  (cytosol)
   Genes: mraY

3. UDP-N-acetylmuramoyl-L-alanyl-gamma-D-glutamyl-meso-2,6-diaminopimeloyl-D-alanyl-D-alanine:undecaprenyl-phosphate phospho-N-acetylmuramoyl-pentapeptide-transferase, EC 2.7.8.13
   Undecaprenylphosphate + UDP-N-acetylmuramoyl-L-alanyl-D-glutamyl-6-carboxy-L-lysyl-D-alanyl- D-alanine ⇌ UMP + Undecaprenyl-diphospho-N-acetylmuramoyl-L-alanyl-D-glutamyl-meso-2-6-diaminopimeloyl-D-alanyl-D-alanine  (cytosol)
   Genes: mraY

4. UDP-N-acetyl-D-glucosamine:undecaprenyl-diphospho-N-acetylmuramoyl-L-alanyl-gamma-D-glutamyl-meso-2,6-diaminopimeloyl-D-alanyl-D-alanine 4-beta-N-acetylglucosaminlytransferase, EC 2.4.1.227
   UDP-N-acetylglucosamine + Undecaprenyl-diphospho-N-acetylmuramoyl-L-alanyl-D-glutamyl-meso-2-6-diaminopimeloyl-D-alanyl-D-alanine ⇌ UDP + Undecaprenyl-diphospho-N-acetylmuramoyl--N-acetylglucosamine-L-ala-D-glu-meso-2-6-diaminopimeloyl-D-ala-D-ala  (cytosol)
   Genes: murG

5. Undecaprenyl-diphospho-N-acetylmuramoyl-(N-acetylglucosamine)-, EC 6.3.1.2
   ATP + NH3 + Undecaprenyl-diphospho-N-acetylmuramoyl--N-acetylglucosamine-L-ala-D-glu-meso-2-6-diaminopimeloyl-D-ala-D-ala → ADP + Phosphate + H+ + Undecaprenyl-diphospho-N-acetylmuramoyl-(N-acetylglucosamine)-L-alanyl-D-glutaminyl-meso-2,6-diaminopimeloyl-D-alanyl-D-alanine  (cytosol)
   Genes: glnA

6. UDP-N-acetyl-D-glucosamine:N-acetyl-alpha-D-muramyl(oyl-L-Ala-gamma-D-Glu-L-Lys-D-Ala-D-Ala)-diphosphoundecaprenol 4-beta-N-acetylglucosaminlytransferase, EC 2.4.1.227
   UDP-N-acetylglucosamine + MurAc(oyl-L-Ala-D-gamma-Glu-L-Lys-D-Ala-D-Ala)-diphospho- undecaprenol ⇌ UDP + Undecaprenyl-diphospho-N-acetylmuramoyl-(N-acetylglucosamine)-L-alanyl-gamma-D-glutamyl-L-lysyl-D-alanyl-D-alanine  (cytosol)
   Genes: murG

7. Undecaprenyl-diphospho-N-acetylmuramoyl-(N-acetylglucosamine)-L-alanyl-gamma-D-glutamyl-L-lysyl-D-alanyl-D-alanine:ammonia ligase (ADP-forming), EC 6.3.5.-
   ATP + NH3 + Undecaprenyl-diphospho-N-acetylmuramoyl-(N-acetylglucosamine)-L-alanyl-gamma-D-glutamyl-L-lysyl-D-alanyl-D-alanine → ADP + Phosphate + H+ + Undecaprenyl-diphospho-N-acetylmuramoyl-(N-acetylglucosamine)-L-alanyl-D-isoglutaminyl-L-lysyl-D-alanyl-D-alanine  (cytosol)
   Genes: glnA